iTM686_biofuels.sbml3 (SystemsBioinformatics/cbmpy): Pantothenate and CoA biosynthesis
Organism: Synechocystis sp. PCC 6803
10 reactions and 8 genes.

reaction | equation | compartment | EC | gene rule | PMID
NAD kinase | ATP + NAD+ → ADP + H+ + NADP+ | cytosol | 2.7.1.23 | (sll1415) or (slr0400) | -
3-methyl-2-oxobutanoate hydroxymethyltransferase | H2O + 3-Methyl-2-oxobutanoate + 5,10-Methylenetetrahydrofolate → 5,6,7,8-Tetrahydrofolate + 2-Dehydropantoate | cytosol | 2.1.2.11 | slr0526 | -
2-dehydropantoate 2-reductase | H+ + NADPH + 2-Dehydropantoate → NADP+ + (R)-Pantoate | cytosol | 1.1.1.169 | - | -
pantothenate synthase | ATP + beta-Alanine + (R)-Pantoate → H+ + Diphosphate + AMP + (R)-Pantothenate | cytosol | 6.3.2.1 | sll1249 | -
pantothenate kinase | ATP + (R)-Pantothenate → ADP + H+ + D-4'-Phosphopantothenate | cytosol | 2.7.1.33 | slr0812 | -
4'-Phosphopantothenate:L-cysteine ligase | ATP + L-Cysteine + D-4'-Phosphopantothenate → H+ + Diphosphate + AMP + N-((R)-4-Phosphopantothenoyl)-L-cysteine | cytosol | 6.3.2.5 | sll0250 | -
phosphopantothenoylcysteine decarboxylase | H+ + N-((R)-4-Phosphopantothenoyl)-L-cysteine → CO2 + Pantetheine 4'-phosphate | cytosol | 4.1.1.36 | sll0250 | -
pantetheine-phosphate adenylyltransferase | ATP + H+ + Pantetheine 4'-phosphate ⇌ Diphosphate + Dephospho-CoA | cytosol | 2.7.7.3 | slr0847 | -
dephospho-CoA kinase | ATP + Dephospho-CoA → ADP + H+ + CoA | cytosol | 2.7.1.24 | slr0553 | -
phosphopantothenate-cysteine ligase | CTP + L-Cysteine + D-4'-Phosphopantothenate → H+ + Phosphate + CDP + N-((R)-4-Phosphopantothenoyl)-L-cysteine | cytosol | 6.3.2.5 | sll0250 | -

Genes: sll1249, sll1415, slr0400, slr0553, slr0812, sll0250, slr0526, slr0847